Lactobacillus fermentum MTCC 8711 (Tjmoutinho/Lactobacillus): Nicotinate and nicotinamide metabolism
Organism: Limosilactobacillus fermentum MTCC 8711
10 reactions and 16 genes.
The model file names no subsystems; reactions are grouped by the subsystem or pathway that their identifiers have in BiGG, VMH, KEGG or MetaCyc, so a group may be only a fragment of its pathway.

1. Nicotinamide amidohydrolase, EC 3.5.1.19, 3.5.1.4
   H2O + Nicotinamide -> NH3 + Niacin  (cytosol)
   Genes: 1366052_._3_._peg_._2275 or 1366052_._3_._peg_._3037

2. Nicotinate D-ribonucleotide:diphosphate phosphoribosyltransferase, EC 2.4.2.11
   PPi + Nicotinate ribonucleotide <-> PRPP + Niacin  (cytosol)
   Genes: 1366052_._3_._peg_._2276 or 1366052_._3_._peg_._2277 or 1366052_._3_._peg_._3038 or 1366052_._3_._peg_._3095 or 1366052_._3_._peg_._3096 or 1366052_._3_._peg_._707

3. Nicotinate-nucleotide:pyrophosphate phosphoribosyltransferase (carboxylating), EC 2.4.2.19
   H+ + PRPP + Quinolinate -> CO2 + PPi + Nicotinate ribonucleotide  (cytosol)
   Genes: 1366052_._3_._peg_._2426

4. ATP:nicotinamide-nucleotide adenylyltransferase, EC 2.7.7.1, 2.7.7.18
   ATP + Nicotinate ribonucleotide <-> PPi + Deamido-NAD  (cytosol)
   Genes: 1366052_._3_._peg_._2173 or 1366052_._3_._peg_._2173

5. deamido-NAD+:ammonia ligase (AMP-forming), EC 6.3.1.5, 6.3.5.1
   ATP + NH3 + Deamido-NAD -> NAD + PPi + AMP + 2 H+  (cytosol)
   Genes: 1366052_._3_._peg_._708

6. ATP:N-ribosylnicotinamide 5'-phosphotransferase, EC 2.7.1.22
   ATP + N-Ribosylnicotinamide <-> ADP + H+ + Nicotinamide ribonucleotide  (cytosol)
   Genes: 1366052_._3_._peg_._1368

7. ATP:nicotinamide-nucleotide adenylyltransferase, EC 2.7.7.1, 2.7.7.18
   ATP + Nicotinamide ribonucleotide <-> NAD + PPi  (cytosol)
   Genes: 1366052_._3_._peg_._2173

8. ATP:NAD+ 2'-phosphotransferase, EC 2.7.1.23
   ATP + NAD <-> NADP + ADP + H+  (cytosol)
   Genes: 1366052_._3_._peg_._1116

9. L-aspartate:oxygen oxidoreductase, EC 1.4.3.16
   O2 + L-Aspartate -> H2O2 + H+ + Iminoaspartate  (cytosol)
   Genes: 1366052_._3_._peg_._3043

10. glycerone phosphate:iminosuccinate alkyltransferase (cyclizing), EC 2.5.1.72
   Glycerone-phosphate + Iminoaspartate -> 2 H2O + Phosphate + Quinolinate  (cytosol)
   Genes: 1366052_._3_._peg_._3044 or 1366052_._3_._peg_._3147